bin_176 (David-Lee86/min-com-choc): bis(guanylyl molybdopterin) cofactor sulfurylation
Organism: an organism or community that the file does not name
3 reactions and 2 genes.

1. RXN-21562
   bis(guanylyl molybdopterin) cofactor + a bis(guanylyl molybdopterin) cofactor chaperone -> a [bis(guanylyl molybdopterin) cofactor chaperone]-bis(guanylyl molybdopterin) cofactor  (cytosol)

2. RXN-21550
   a [bis(guanylyl molybdopterin) cofactor chaperone]-bis(guanylyl molybdopterin) cofactor + a [bis(guanylyl molybdopterin) cofactor chaperone]-S-sulfanyl-L-cysteine + a reduced two electron carrier -> a [bis(guanylyl molybdopterin) cofactor chaperone]-L-cysteine + sulfo-bis(guanylyl molybdopterin) cofactor + H2O + an oxidized electron carrier  (cytosol)

3. IscS (RXN-21566)
   L-cysteine + a [bis(guanylyl molybdopterin) cofactor chaperone]-L-cysteine -> L-alanine + a [bis(guanylyl molybdopterin) cofactor chaperone]-S-sulfanyl-L-cysteine  (cytosol)
   Genes: (bin_176_contig13_96910_97242_+) or (bin_176_contig13_97344_98132_+)